Benzoate degradation in [Clostridium] sp. CAG:451 (metagenomic species pangenome msp_1049)
Subsystem of Gut microbiome atlas model msp_1049, a genome-scale metabolic model of [Clostridium] sp. CAG:451 (metagenomic species pangenome msp_1049). It holds 3 reactions.
The model file names no subsystems; reactions are grouped by the subsystem or pathway that their identifiers have in BiGG, VMH, KEGG or MetaCyc, so a group may be only a fragment of its pathway.

1. (S)-3-Hydroxybutanoyl-CoA:NADP+ oxidoreductase, EC 1.1.1.157
   NADPH + H+ + Acetoacetyl-CoA -> NADP + (S)-3-Hydroxybutyryl-CoA  (cytosol)

2. 4-Carboxymuconolactone carboxy-lyase, EC 4.1.1.44
   H+ + 4-Carboxymuconolactone <-> CO2 + 3-oxoadipate-enol-lactone  (cytosol)

3. 4-Carboxymethylbut-3-en-4-olide enol-lactonohydrolase, EC 3.1.1.24
   H2O + 3-oxoadipate-enol-lactone -> H+ + 3-Oxoadipate  (cytosol)